# Folate transport and metabolism - Mycobacterium sp. MS1601
KEGG pathway myw04981
Organism: Mycobacterium sp. MS1601 (Prokaryotes > Bacteria > Actinomycetota > Mycobacterium)
The steps and any description are KEGG's general ones. This genome's genes are matched to them by orthology.
Only part of this genome's gene assignments is listed here.
Class: Organismal Systems > Digestive system

Genes
  BVC93_29875: dihydrofolate reductase [K00287; EC 1.5.1.3]
  BVC93_17795: glycine hydroxymethyltransferase [K00600; EC 2.1.2.1]
